glycogen degradation I in an organism or community that the file does not name
Subsystem of GCA_003315195.1 (dienerlab/2026_strain_course), a genome-scale metabolic model of an organism or community that the file does not name. It holds 5 reactions and 1 gene.

- Glucose-1-phosphate ⇌ D-glucose-6-phosphate in the cytosol. alpha-D-Glucose 1-phosphate 1,6-phosphomutase (EC 5.4.2.2), encoded by QNRV01000005_1_27.
- Ribose 1-phosphate ⇌ ribose-5-phosphate in the cytosol. D-Ribose 1,5-phosphomutase (EC 5.4.2.2), encoded by QNRV01000005_1_27.
- alpha-D-Hexose 1-phosphate ⇌ alpha-D-Hexose 6-phosphate in the cytosol. alpha-D-Hexose 1-phosphate 1,6-phosphomutase (EC 5.4.2.2), encoded by QNRV01000005_1_27.
- Glucose-1-phosphate ⇌ beta-D-Glucose 6-phosphate in the cytosol. alpha-D-glucose 1,6-phosphomutase (EC 5.4.2.2), encoded by QNRV01000005_1_27.
- Ribose 1-phosphate ⇌ alpha-D-Ribose 5-phosphate in the cytosol. D-Ribose 1,5-phosphomutase (EC 5.4.2.2), encoded by QNRV01000005_1_27.